# Alanine, aspartate and glutamate metabolism - Francisella tularensis subsp. tularensis WY96-3418
KEGG pathway ftw00250
Organism: Francisella tularensis subsp. tularensis WY96-3418 (Prokaryotes > Bacteria > other Gammaproteobacteria > Francisella)
Projected from a reference pathway through KEGG orthologs, so not all of it need apply to this organism.
Class: Metabolism > Amino acid metabolism

Reactions:
L-Glutamate => 4-Aminobutanoate. L-Glutamate <=> 4-Aminobutanoate + CO2 (R00261, EC 4.1.1.15). Catalysed by glutamate decarboxylase: FTW_0076.
L-Glutamate <=> Ammonia + 2-Oxoglutarate. L-Glutamate + NADP+ + H2O <=> 2-Oxoglutarate + Ammonia + NADPH + H+ (R00248, EC 1.4.1.4). Catalysed by glutamate dehydrogenase (NADP+): FTW_0766.
L-Glutamate => L-Glutamine. ATP + L-Glutamate + Ammonia <=> ADP + Orthophosphate + L-Glutamine (R00253, EC 6.3.1.2). Catalysed by glutamine synthetase: FTW_1895.
L-Glutamine => Ammonia + L-Glutamate. L-Glutamine + H2O <=> L-Glutamate + Ammonia (R00256, EC 3.5.1.2, 6.3.5.5). Catalysed by glutaminase: FTW_1896; carbamoyl-phosphate synthase large subunit: carB (FTW_1955); carbamoyl-phosphate synthase small subunit: carA (FTW_1956).
L-Glutamine => Carbamoyl phosphate. 2 ATP + L-Glutamine + HCO3- + H2O <=> 2 ADP + Orthophosphate + L-Glutamate + Carbamoyl phosphate (R00575, EC 6.3.5.5). Catalysed by carbamoyl-phosphate synthase large subunit: carB; carbamoyl-phosphate synthase small subunit: carA.
2-Oxoglutaramate => 2-Oxoglutarate. 2-Oxoglutaramate + H2O <=> 2-Oxoglutarate + Ammonia (R00269, EC 3.5.1.3). Catalysed by omega-amidase: FTW_0467.
L-Glutamine => D-Glucosamine 6-phosphate. L-Glutamine + D-Fructose 6-phosphate <=> L-Glutamate + D-Glucosamine 6-phosphate (R00768, EC 2.6.1.16). Catalysed by glutamine---fructose-6-phosphate transaminase (isomerizing): glmS (FTW_1686), FTW_1130.
L-Glutamine => 5-Phosphoribosylamine. 5-Phosphoribosylamine + Diphosphate + L-Glutamate <=> L-Glutamine + 5-Phospho-alpha-D-ribose 1-diphosphate + H2O (R01072, EC 2.4.2.14). Catalysed by amidophosphoribosyltransferase: purF (FTW_0077).
(S)-1-Pyrroline-5-carboxylate <=> L-Glutamate. (S)-1-Pyrroline-5-carboxylate + NAD+ + 2 H2O <=> L-Glutamate + NADH + H+ (R00707, EC 1.2.1.88). Catalysed by RHH-type transcriptional regulator, proline utilization regulon repressor / proline dehydrogenase / delta 1-pyrroline-5-carboxylate dehydrogenase: putA (FTW_1189).
(S)-1-Pyrroline-5-carboxylate <=> L-Glutamate. (S)-1-Pyrroline-5-carboxylate + NADP+ + 2 H2O <=> L-Glutamate + NADPH + H+ (R00708, EC 1.2.1.88). Catalysed by RHH-type transcriptional regulator, proline utilization regulon repressor / proline dehydrogenase / delta 1-pyrroline-5-carboxylate dehydrogenase: putA.
2-Oxosuccinamate => Oxaloacetate. 2-Oxosuccinamate + H2O <=> Oxaloacetate + Ammonia (R00348, EC 3.5.1.3). Catalysed by omega-amidase: FTW_0467.
L-Aspartate <=> Oxaloacetate. L-Aspartate + 2-Oxoglutarate <=> Oxaloacetate + L-Glutamate (R00355, EC 2.6.1.1). Catalysed by aspartate aminotransferase: FTW_1208, FTW_1295.
L-Aspartate => Oxaloacetate. L-Aspartate + H2O + Oxygen <=> Oxaloacetate + Ammonia + Hydrogen peroxide (R00357, EC 1.4.3.16). Catalysed by L-aspartate oxidase: nadB (FTW_0631).
L-Aspartate => L-Alanine. L-Aspartate <=> L-Alanine + CO2 (R00397, EC 4.1.1.12). Catalysed by aspartate 4-decarboxylase: FTW_1358.
L-Asparagine => L-Aspartate. L-Asparagine + H2O <=> L-Aspartate + Ammonia (R00485, EC 3.5.1.1). Catalysed by L-asparaginase: ansB (FTW_1606), ansA (FTW_1138); L-asparaginase / beta-aspartyl-peptidase: FTW_0600.
L-Aspartate <=> L-Asparagine. ATP + L-Aspartate + L-Glutamine + H2O <=> AMP + Diphosphate + L-Asparagine + L-Glutamate (R00578, EC 6.3.5.4). Catalysed by asparagine synthase (glutamine-hydrolysing): wbtH (FTW_0419).
L-Aspartate => N6-(1,2-Dicarboxyethyl)-AMP. GTP + IMP + L-Aspartate <=> GDP + Orthophosphate + N6-(1,2-Dicarboxyethyl)-AMP (R01135, EC 6.3.4.4). Catalysed by adenylosuccinate synthase: purA (FTW_1884).
N6-(1,2-Dicarboxyethyl)-AMP => Fumarate. N6-(1,2-Dicarboxyethyl)-AMP <=> Fumarate + AMP (R01083, EC 4.3.2.2). Catalysed by adenylosuccinate lyase: purB (FTW_0089).
L-Aspartate => N-Carbamoyl-L-aspartate. Carbamoyl phosphate + L-Aspartate <=> Orthophosphate + N-Carbamoyl-L-aspartate (R01397, EC 2.1.3.2). Catalysed by aspartate carbamoyltransferase catalytic subunit: pyrB (FTW_1954).
